One subsystem of KBase model GCF_000196295.1, a genome-scale metabolic model of Neisseria lactamica 020-06: 18 reactions and 13 genes.
The model file names no subsystems; reactions are grouped by the subsystem or pathway that their identifiers have in BiGG, VMH, KEGG or MetaCyc, so a group may be only a fragment of its pathway.

1. phosphoenolpyruvate:D-arabinose-5-phosphate C-(1-carboxyvinyl)transferase (phosphate-hydrolysing, 2-carboxy-2-oxoethyl-forming), EC 2.5.1.55, 4.1.2.16
   H2O + Phosphoenolpyruvate + D-Arabinose5-phosphate → Phosphate + 3-Deoxy-D-manno-octulosonate8-phosphate  (cytosol)
   Genes: NLA_RS05820
   KEGG R03254

2. 3-Deoxy-D-manno-octulosonate-8-phosphate 8-phosphohydrolase, EC 3.1.3.45
   H2O + 3-Deoxy-D-manno-octulosonate8-phosphate → Phosphate + KDO  (cytosol)
   Genes: NLA_RS02180
   KEGG R03350

3. CTP:3-deoxy-D-manno-octulosonate cytidylyltransferase, EC 2.7.7.38
   CTP + KDO → PPi + H+ + CMP-KDO  (cytosol)
   Genes: NLA_RS08135
   KEGG R03351

4. CMP-3-deoxy-D-manno-oct-2-ulosonate:(KDO)-lipid IVA 3-deoxy-D-manno-oct-2-ulosonate transferase, EC 2.4.99.13
   CMP-KDO + KDO-lipid IV(A) → CMP + H+ + kdo2-lipid iva  (cytosol)
   KEGG R06285

5. Endotoxin Synthesis (lauroyl transferase), EC 2.3.1.-, 2.3.1.241
   kdo2-lipid iva + Dodecanoyl-ACP → Lauroyl-KDO2-lipid IV(A) + ACP  (cytosol)
   Genes: NLA_RS02805 and NLA_RS08970
   KEGG R05146

6. Endotoxin Synthesis (myristoyl transferase), EC 2.3.1.-
   Lauroyl-KDO2-lipid IV(A) + Myristoyl-ACP → kdo2-lipid a + ACP  (cytosol)
   KEGG R05075

7. CMP-3-deoxy-D-manno-oct-2-ulosonate:lipid IVA 3-deoxy-D-manno-oct-2-ulosonate transferase, EC 2.4.99.12
   CMP-KDO + Lipid IV(A) → CMP + H+ + KDO-lipid IV(A)  (cytosol)
   KEGG R04658

8. (R)-3-Hydroxytetradecanoly-[acyl-carrier-protein]:UDP-N-acetyl-glucosamine 3-O-(3-hydroxytetradecanoyl)transferase, EC 2.3.1.129
   UDP-N-acetylglucosamine + H+ + HMA → UDP-3-O-(beta-hydroxymyristoyl)-N-acetylglucosamine + ACP  (cytosol)
   Genes: NLA_RS00670
   KEGG R04567

9. UDP-3-O-[(3R)-3-hydroxymyristoyl]-N-acetylglucosamine amidohydrolase, EC 3.5.1.108
   H2O + UDP-3-O-(beta-hydroxymyristoyl)-N-acetylglucosamine ⇌ Acetate + UDP-3-O-(beta-hydroxymyristoyl)-D-glucosamine  (cytosol)
   Genes: NLA_RS00010
   KEGG R04587

10. (3R)-3-hydroxymyristoyl-[acyl-carrier protein]:UDP-3-O-[(3R)-3-hydroxymyristoyl]-alpha-D-glucosamine N-acetyltransferase, EC 2.3.1.191
   UDP-3-O-(beta-hydroxymyristoyl)-D-glucosamine + HMA → UDP-2,3-bis(3-hydroxytetradecanoyl)glucosamine + ACP  (cytosol)
   Genes: NLA_RS00685
   KEGG R04550

11. UDP-2,3-bis(3-hydroxytetradecanoyl)glucosamine:2,3-bis-(3-hydroxytetradecanoyl)-alpha-D-glucosaminyl-1-phosphate 2,3-bis(3-hydroxytetradecanoyl)-glucosaminyltransferase, EC 2.4.1.182
   UDP-2,3-bis(3-hydroxytetradecanoyl)glucosamine + Lipid X ⇌ UDP + Lipid A disaccharide  (cytosol)
   Genes: NLA_RS00835
   KEGG R04606

12. ATP:2,3,2',3'-tetrakis(3-hydroxytetradecanoyl)-D-glucosaminyl-beta-D-1,6-glucosaminyl-alpha-phosphate 4-O'-phosphotransferase, EC 2.7.1.130
   ATP + Lipid A disaccharide ⇌ ADP + H+ + Lipid IV(A)  (cytosol)
   Genes: NLA_RS08150
   KEGG R04657

13. UDP-2,3-bis[(3R)-3-hydroxymyristoyl]-alpha-D-glucosamine 2,3-bis[(3R)-3-hydroxymyristoyl]-beta-D-glucosaminyl 1-phosphate phosphohydrolase, EC 3.6.1.54
   H2O + UDP-2,3-bis(3-hydroxytetradecanoyl)glucosamine → 2 H+ + UMP + Lipid X  (cytosol)
   Genes: NLA_RS08770
   KEGG R04549

14. D-glycero-beta-D-manno-heptose-7-phosphate aldose-ketose-isomerase, EC 5.3.1.28
   Sedoheptulose7-phosphate → D-Glycero-D-manno-heptose7-phosphate  (cytosol)
   KEGG R09768

15. ATP:D-glycero-beta-D-manno-heptose 7-phosphate 1-phosphotransferase, EC 2.7.1.167
   ATP + D-Glycero-D-manno-heptose7-phosphate → ADP + H+ + D-Glycero-D-manno-heptose1-7-bisphosphate  (cytosol)
   KEGG R05646

16. D-glycero-beta-D-manno-heptose 1,7-bisphosphate 7-phosphohydrolase, EC 3.1.3.82
   H2O + D-Glycero-D-manno-heptose1-7-bisphosphate → Phosphate + D-Glycero-D-manno-heptose1-phosphate  (cytosol)
   Genes: NLA_RS01815
   KEGG R05647

17. ATP:D-glycero-beta-D-manno-heptose 1-phosphate adenylyltransferase, EC 2.7.7.70
   ATP + D-Glycero-D-manno-heptose1-phosphate → PPi + ADP-D-glycero-D-manno-heptose  (cytosol)
   KEGG R05644

18. ADP-D-glycero-D-manno-heptose 6-epimerase, EC 5.1.3.20
   ADP-D-glycero-D-manno-heptose ⇌ ADP-L-glycero-D-manno-heptose  (cytosol)
   Genes: NLA_RS07345
   KEGG R05176

Subsystem: Lipopolysaccharide biosynthesis